Cardiolipin Biosynthesis CL(13:0/i-17:0/19:0/21:0) (SMP0272674)

Organism: Mus musculus
Category: Metabolite Pathway / Metabolic

Summary:
Cardiolipin (CL) is an important component of the inner mitochondrial membrane where it constitutes about 20% of the total lipid composition. It is essential for the optimal function of numerous enzymes that are involved in mitochondrial energy metabolism (Wikipedia). Cardiolipin biosynthesis occurs mainly in the mitochondria, but there also exists an alternative synthesis route for CDP-diacylglycerol that takes place in the endoplasmic reticulum. This second route may supplement this pathway. All membrane-localized enzymes are coloured dark green in the image. First, dihydroxyacetone phosphate (or glycerone phosphate) from glycolysis is used by the cytosolic enzyme glycerol-3-phosphate dehydrogenase [NAD(+)] to synthesize sn-glycerol 3-phosphate. Second, the mitochondrial outer membrane enzyme glycerol-3-phosphate acyltransferase esterifies an acyl-group to the sn-1 position of sn-glycerol 3-phosphate to form 1-acyl-sn-glycerol 3-phosphate (lysophosphatidic acid or LPA). Third, the enzyme 1-acyl-sn-glycerol-3-phosphate acyltransferase converts LPA into phosphatidic acid (PA or 1,2-diacyl-sn-glycerol 3-phosphate) by esterifying an acyl-group to the sn-2 position of the glycerol backbone. PA is then transferred to the inner mitochondrial membrane to continue cardiolipin synthesis. Fourth, magnesium-dependent phosphatidate cytidylyltransferase catalyzes the conversion of PA into CDP-diacylglycerol. Fifth, CDP-diacylglycerol--glycerol-3-phosphate 3-phosphatidyltransferase synthesizes phosphatidylglycerophosphate (PGP). Sixth, phosphatidylglycerophosphatase and protein-tyrosine phosphatase dephosphorylates PGP to form phosphatidylglycerol (PG). Last, cardiolipin synthase catalyzes the synthesis of cardiolipin by transferring a phosphatidyl group from a second CDP-diacylglycerol to PG. It requires a divalent metal cation cofactor.

References:
PMID 3027100, PMID 3755721, PMID 3015943, PMID 1721057, PMID 16682971, PMID 16141072